Glycerophospholipid metabolism in Staphylococcus aureus LAC
Subsystem of 867914.5 (emmamglass/PATHGENN), a genome-scale metabolic model of Staphylococcus aureus LAC. It holds 16 reactions and 21 genes.
The model file names no subsystems; reactions are grouped by the subsystem or pathway that their identifiers have in BiGG, VMH, KEGG or MetaCyc, so a group may be only a fragment of its pathway.
Identifiers like sau:SA0820 are KEGG genes, often of other species, which seem to stand in for this genome's matching genes.

1. Glycerophosphodiester phosphodiesterase (Glycerophosphoethanolamine), EC 3.1.4.2, 3.1.4.46
   Glycerophosphoethanolamine + H2O → Aminoethanol + H+ + Glycerol-3-phosphate  (cytosol)
   Genes: sau:SA0820 or sac:SACOL1130 or sac:SACOL1770 or sac:SACOL0207 or sau:SA0036 or bcf:bcf_13095

2. CDPdiacylglycerol:sn-glycerol-3-phosphate 3-phosphatidyltransferase, EC 2.7.8.5
   Glycerol-3-phosphate + CDP-diacylglycerol ⇌ CMP + H+ + Phosphatidylglycerophosphate  (cytosol)
   Genes: sau:SA1126

3. Phosphatidylglycerophosphate phosphohydrolase, EC 3.1.3.27
   H2O + Phosphatidylglycerophosphate ⇌ Phosphate + Phosphatidylglycerol  (cytosol)
   Genes: pit:PIN17_A0288

4. cardiolipin synthase, EC 2.7.8.-
   2 Phosphatidylglycerol ⇌ Cardiolipin + Glycerol  (cytosol)
   Genes: sac:SACOL1351 or sau:SA1891

5. Phosphatidylglycerol cholinephosphohydrolase, EC 3.1.4.3
   Phosphatidylglycerol + H2O ⇌ H+ + Glycerol-3-phosphate + 1,2-Diacyl-sn-glycerol  (cytosol)
   Genes: suf:SARLGA251_18220 or sam:MW1940

6. Geranylgeranyl Diphosphate:Sn-Glyceryl Phosphate Geranylgeranyltransferase, EC 2.5.1.41
   Geranylgeranyl diphosphate + Glycerol-3-phosphate → sn-3-O-(Geranylgeranyl)glycerol 1-phosphate + PPi + H+  (cytosol)
   Genes: mez:Mtc_2486

7. CTP:sn-glycerol-3-phosphate cytidylyltransferase, EC 2.7.7.39
   CTP + Glycerol-3-phosphate ⇌ CDPglycerol + PPi  (cytosol)
   Genes: sau:SA0597

8. RXN-6841, EC 1.1.5.3, 1.1.99.5
   FAD + Glycerol-3-phosphate ⇌ Glycerone-phosphate + FADH2  (cytosol)
   Genes: sau:SA1142

9. 1.1.1.8-RXN, EC 1.1.1.94
   NAD + Glycerol-3-phosphate ⇌ NADH + H+ + Glycerone-phosphate  (cytosol)
   Genes: sam:MW1363

10. Glycerol-3-Phosphate Dehydrogenase (Nad(P)+)-(Nadp), EC 1.1.1.94
   NADP + Glycerol-3-phosphate ⇌ NADPH + H+ + Glycerone-phosphate  (cytosol)
   Genes: sam:MW1363

11. Phosphatidylethanolamine Ethanolaminephosphohydrolase, EC 3.1.4.3
   H2O + Phosphatidylethanolamine ⇌ Phosphoethanolamine + H+ + 1,2-Diacyl-sn-glycerol  (cytosol)
   Genes: suf:SARLGA251_18220 or sam:MW1940

12. Phosphatidylethanolamine phosphatidohydrolase, EC 3.1.4.4
   H2O + Phosphatidylethanolamine ⇌ H+ + Aminoethanol + 1,2-diacyl-sn-glycerol 3-phosphate  (cytosol)
   Genes: tbd:Tbd_1474

13. Phosphatidylcholine phosphatidohydrolase, EC 3.1.4.4
   Lecithin + H2O ⇌ H+ + Choline + 1,2-diacyl-sn-glycerol 3-phosphate  (cytosol)
   Genes: tbd:Tbd_1474

14. CTP:phosphatidate cytidyltransferase, EC 2.7.7.41
   CTP + 1,2-diacyl-sn-glycerol 3-phosphate ⇌ PPi + CDP-diacylglycerol  (cytosol)
   Genes: sau:SA1104

15. Sn-Glycero-3-Phosphocholine Glycerophosphohydrolase, EC 3.1.4.2, 3.1.4.46
   Glycerophosphocholine + H2O → Choline + H+ + Glycerol-3-phosphate  (cytosol)
   Genes: sau:SA0820 or sac:SACOL1130 or sac:SACOL1770 or sac:SACOL0207 or sau:SA0036 or bcf:bcf_13095

16. Phsophatidyl-L-serine carboxy-lyase, EC 4.1.1.65
   ps_BS + H+ ⇌ Phosphatidylethanolamine + CO2  (cytosol)
   Genes: tth:TT_C0815 or lbl:LBL_1850 or lst:LSS_02669